Histidine metabolism in Lactiplantibacillus pentosus KCA1
Subsystem of Lactobacillus pentosus KCA1 (Tjmoutinho/Lactobacillus), a genome-scale metabolic model of Lactiplantibacillus pentosus KCA1. It holds 15 reactions and 15 genes.
The model file names no subsystems; reactions are grouped by the subsystem or pathway that their identifiers have in BiGG, VMH, KEGG or MetaCyc, so a group may be only a fragment of its pathway.

1. 5-Amino-2-oxopentanoate:2-oxoglutarate aminotransferase, EC 2.6.1.9
   2-Oxoglutarate + L-histidinol-phosphate ⇌ L-Glutamate + imidazole acetol-phosphate  (cytosol)
   Genes: 1136177_._4_._peg_._2018

2. N-Formimino-L-glutamate formiminohydrolase, EC 3.5.3.8
   L-Glutamate + Formamide → H2O + N-Formimino-L-glutamate  (cytosol)
   Genes: 1136177_._4_._peg_._2158

3. 5-Formiminotetrahydrofolate:L-glutamate N-formiminotransferase, EC 2.1.2.5
   L-Glutamate + 5-Formiminotetrahydrofolate ⇌ Tetrahydrofolate + N-Formimino-L-glutamate  (cytosol)
   Genes: 1136177_._4_._peg_._996

4. 1-(5-phospho-D-ribosyl)-ATP:diphosphate phospho-alpha-D-ribosyl-transferase, EC 2.4.2.17
   ATP + PRPP → PPi + H+ + Phosphoribosyl-ATP  (cytosol)
   Genes: 1136177_._4_._peg_._2027

5. Phosphoribosyl-ATP pyrophosphohydrolase, EC 3.6.1.31
   H2O + Phosphoribosyl-ATP → PPi + 2 H+ + Phosphoribosyl-AMP  (cytosol)
   Genes: 1136177_._4_._peg_._2019 and 1136177_._4_._peg_._2020

6. 1-(5-phospho-D-ribosyl)-AMP 1,6-hydrolase, EC 3.5.4.19
   H2O + Phosphoribosyl-AMP ⇌ phosphoribosylformiminoaicar-phosphate  (cytosol)
   Genes: 1136177_._4_._peg_._2019 and 1136177_._4_._peg_._2020

7. N-(5'-Phospho-D-ribosylformimino)-5-amino-1- (5''-phospho-D-ribosyl)-4-imidazolecarboxamide ketol-isomerase, EC 5.3.1.16
   H+ + phosphoribosylformiminoaicar-phosphate ⇌ phosphoribulosylformimino-AICAR-phosphate  (cytosol)
   Genes: 1136177_._4_._peg_._2022

8. Imidazole-glycerol-3-phosphate synthase, EC 2.4.2.-, 4.1.3.-, 4.3.2.10
   L-Glutamine + phosphoribulosylformimino-AICAR-phosphate → L-Glutamate + 2 H+ + D-erythro-imidazol-glycerol-phosphate + AICAR  (cytosol)
   Genes: 1136177_._4_._peg_._2021

9. D-erythro-1-(Imidazol-4-yl)glycerol 3-phosphate hydro-lyase, EC 4.2.1.19
   D-erythro-imidazol-glycerol-phosphate → H2O + imidazole acetol-phosphate  (cytosol)
   Genes: 1136177_._4_._peg_._2024 or 1136177_._4_._peg_._1701

10. L-Histidinol-phosphate phosphohydrolase, EC 3.1.3.15
   H2O + L-histidinol-phosphate → Phosphate + L-Histidinol  (cytosol)
   Genes: 1136177_._4_._peg_._2028

11. L-Histidinol:NAD+ oxidoreductase, EC 1.1.1.23
   NAD + L-Histidinol ⇌ NADH + H+ + L-Histidinal  (cytosol)
   Genes: 1136177_._4_._peg_._2025 or 1136177_._4_._peg_._2025

12. L-Histidinal:NAD+ oxidoreductase, EC 1.1.1.23
   H2O + NAD + L-Histidinal → NADH + 2 H+ + L-Histidine  (cytosol)
   Genes: 1136177_._4_._peg_._2025 or 1136177_._4_._peg_._2025

13. beta-Alanyl-N(pai)-methyl-L-histidine hydrolase, EC 3.4.13.20, 3.4.13.5
   H2O + Anserine ⇌ beta-Alanine + 1-Methylhistidine  (cytosol)
   Genes: 1136177_._4_._peg_._1775

14. 4-imidazolone-5-propanoate amidohydrolase, EC 3.5.2.7
   H2O + H+ + 4-Imidazolone-5-propanoate → N-Formimino-L-glutamate  (cytosol)
   Genes: 1136177_._4_._peg_._1133

15. N-Formyl-L-aspartate amidohydrolase, EC 3.5.1.15, 3.5.1.8
   H2O + N-Formyl-L-aspartate ⇌ L-Aspartate + Formate  (cytosol)
   Genes: 1136177_._4_._peg_._2069